Path2Models BMID000000140950: Ascorbate and aldarate metabolism
Organism: Blastococcus saxobsidens (strain DD2)
4 reactions and 5 genes.
The model assigns no subsystems; reactions are grouped by the KEGG pathway of their KEGG reaction, so a group may be only a fragment of its pathway. Arrows are two-way because the pipeline did not curate directions.

1. UDP-glucose:NAD+ 6-oxidoreductase, EC 1.1.1.22
   H2O + UDP-D-glucose(2-) + 2 NAD(+) <=> 3 H(+) + 2 NADH(2-) + UDP-alpha-D-glucuronate(3-)  (intracellular)
   Genes: BLASA_0378 or BLASA_0386

2. D-Glucarate hydro-lyase, EC 4.2.1.40
   H2O + 5-dehydro-4-deoxy-D-glucarate(2-) <=> D-glucarate  (intracellular)
   Genes: BLASA_1680 or BLASA_1697

3. D-glucarate hydro-lyase, EC 4.2.1.40
   H2O + 2-dehydro-3-deoxy-D-glucarate(2-) <=> D-glucarate  (intracellular)
   Genes: BLASA_1680 or BLASA_1697

4. 5-Dehydro-4-deoxy-D-glucarate hydro-lyase (decarboxylating), EC 4.2.1.41
   H(+) + 5-dehydro-4-deoxy-D-glucarate(2-) <=> CO(2) + H2O + 2,5-dioxopentanoate  (intracellular)
   Genes: BLASA_1679